# Cardiolipin Biosynthesis CL(8:0/14:0/i-14:0/i-15:0) (SMP0674605)

Organism: Rattus norvegicus
Category: Metabolite Pathway / Metabolic
Propagated by homology from SMP0230384

## Summary
Cardiolipin (CL) is an important component of the inner mitochondrial membrane where it constitutes about 20% of the total lipid composition. It is essential for the optimal function of numerous enzymes that are involved in mitochondrial energy metabolism (Wikipedia). Cardiolipin biosynthesis occurs mainly in the mitochondria, but there also exists an alternative synthesis route for CDP-diacylglycerol that takes place in the endoplasmic reticulum. This second route may supplement this pathway. All membrane-localized enzymes are coloured dark green in the image. First, dihydroxyacetone phosphate (or glycerone phosphate) from glycolysis is used by the cytosolic enzyme glycerol-3-phosphate dehydrogenase [NAD(+)] to synthesize sn-glycerol 3-phosphate. Second, the mitochondrial outer membrane enzyme glycerol-3-phosphate acyltransferase esterifies an acyl-group to the sn-1 position of sn-glycerol 3-phosphate to form 1-acyl-sn-glycerol 3-phosphate (lysophosphatidic acid or LPA). Third, the enzyme 1-acyl-sn-glycerol-3-phosphate acyltransferase converts LPA into phosphatidic acid (PA or 1,2-diacyl-sn-glycerol 3-phosphate) by esterifying an acyl-group to the sn-2 position of the glycerol backbone. PA is then transferred to the inner mitochondrial membrane to continue cardiolipin synthesis. Fourth, magnesium-dependent phosphatidate cytidylyltransferase catalyzes the conversion of PA into CDP-diacylglycerol. Fifth, CDP-diacylglycerol--glycerol-3-phosphate 3-phosphatidyltransferase synthesizes phosphatidylglycerophosphate (PGP). Sixth, phosphatidylglycerophosphatase and protein-tyrosine phosphatase dephosphorylates PGP to form phosphatidylglycerol (PG). Last, cardiolipin synthase catalyzes the synthesis of cardiolipin by transferring a phosphatidyl group from a second CDP-diacylglycerol to PG. It requires a divalent metal cation cofactor.

## References
PMID 15057822, PMID 22673903, PMID 15489334, PMID 15632090